Cardiolipin Biosynthesis CL(14:0/17:0/18:0/18:0) (SMP0274721)

Organism: Mus musculus
Category: Metabolite Pathway / Metabolic

Summary
Cardiolipin (CL) is an important component of the inner mitochondrial membrane where it constitutes about 20% of the total lipid composition. It is essential for the optimal function of numerous enzymes that are involved in mitochondrial energy metabolism (Wikipedia). Cardiolipin biosynthesis occurs mainly in the mitochondria, but there also exists an alternative synthesis route for CDP-diacylglycerol that takes place in the endoplasmic reticulum. This second route may supplement this pathway. All membrane-localized enzymes are coloured dark green in the image. First, dihydroxyacetone phosphate (or glycerone phosphate) from glycolysis is used by the cytosolic enzyme glycerol-3-phosphate dehydrogenase [NAD(+)] to synthesize sn-glycerol 3-phosphate. Second, the mitochondrial outer membrane enzyme glycerol-3-phosphate acyltransferase esterifies an acyl-group to the sn-1 position of sn-glycerol 3-phosphate to form 1-acyl-sn-glycerol 3-phosphate (lysophosphatidic acid or LPA). Third, the enzyme 1-acyl-sn-glycerol-3-phosphate acyltransferase converts LPA into phosphatidic acid (PA or 1,2-diacyl-sn-glycerol 3-phosphate) by esterifying an acyl-group to the sn-2 position of the glycerol backbone. PA is then transferred to the inner mitochondrial membrane to continue cardiolipin synthesis. Fourth, magnesium-dependent phosphatidate cytidylyltransferase catalyzes the conversion of PA into CDP-diacylglycerol. Fifth, CDP-diacylglycerol--glycerol-3-phosphate 3-phosphatidyltransferase synthesizes phosphatidylglycerophosphate (PGP). Sixth, phosphatidylglycerophosphatase and protein-tyrosine phosphatase dephosphorylates PGP to form phosphatidylglycerol (PG). Last, cardiolipin synthase catalyzes the synthesis of cardiolipin by transferring a phosphatidyl group from a second CDP-diacylglycerol to PG. It requires a divalent metal cation cofactor.

References
PMID 3027100, PMID 3755721, PMID 3015943, PMID 1721057, PMID 16682971, PMID 16141072